Transport [c, e] in Saccharomyces cerevisiae S288C
Subsystem of Model Exported from COBRA Toolbox (hongzhonglu/yeast_GEM_multi_omics_analysis), a genome-scale metabolic model of Saccharomyces cerevisiae S288C. It holds 210 reactions and 95 genes.

1. ATPase, cytosolic
   ATP + H2O → ADP + H+ + phosphate  (cytoplasm)
   Genes: (PMP1 [YCR024C-A] and PMP2 [YEL017C-A] and PMA1 [YGL008C]) or (PMP1 [YCR024C-A] and PMP2 [YEL017C-A] and PMA2 [YPL036W]) or YND1 [YER005W]

2. (R,R)-butanediol transport
   (R,R)-2,3-butanediol (s_0035) ⇌ (R,R)-2,3-butanediol (s_0036)  (cytoplasm)

3. 2-methylbutyl transport
   2-methylbutyl acetate (s_0172) → 2-methylbutyl acetate (s_0173)  (cytoplasm)

4. 5-formyltetrahydrofolic acid transport
   5-formyltetrahydrofolic acid (s_0320) ⇌ 5-formyltetrahydrofolic acid (s_0319)  (cytoplasm)

5. acetic ester transport
   ethyl acetate (s_0685) → ethyl acetate (s_0686)  (cytoplasm)

6. ammonia transport
   ammonium (s_0420) ⇌ ammonium (s_0419)  (cytoplasm)
   Genes: ATO3 [YDR384C] or MEP1 [YGR121C] or MEP2 [YNL142W] or MEP3 [YPR138C]

7. biotin uptake
   biotin (s_0452) + H+ (s_0796) → biotin (s_0451) + H+ (s_0794)  (cytoplasm)
   Genes: VHT1 [YGR065C]

8. cytosine transport
   cytosine (s_0546) + H+ (s_0796) → cytosine (s_0545) + H+ (s_0794)  (cytoplasm)
   Genes: FCY2 [YER056C] or FCY21 [YER060W] or FCY22 [YER060W-A] or TPN1 [YGL186C]

9. D-fructose transport
   D-fructose (s_0554) → D-fructose (s_0553)  (cytoplasm)
   Genes: HXT15 [YDL245C] or HXT7 [YDR342C] or HXT6 [YDR343C] or HXT3 [YDR345C] or HXT13 [YEL069C] or HXT10 [YFL011W] or HXT4 [YHR092C] or HXT1 [YHR094C] or HXT5 [YHR096C] or HXT8 [YJL214W] or HXT9 [YJL219W] or HXT16 [YJR158W] or HXT2 [YMR011W] or HXT17 [YNR072W] or HXT11 [YOL156W]
   Note: equation curated (Issue #332)

10. D-mannose transport
   D-mannose (s_0572) + H+ (s_0796) → D-mannose (s_0571) + H+ (s_0794)  (cytoplasm)
   Genes: HXT15 [YDL245C] or HXT7 [YDR342C] or HXT1 [YHR094C] or HXT6 [YDR343C] or HXT3 [YDR345C] or HXT13 [YEL069C] or HXT10 [YFL011W] or HXT5 [YHR096C] or HXT8 [YJL214W] or HXT9 [YJL219W] or HXT16 [YJR158W] or HXT17 [YNR072W] or HXT11 [YOL156W]

11. folic acid transport
   folate (s_0720) ⇌ folate (s_0719)  (cytoplasm)

12. glucose transport
   D-glucose (s_0565) → D-glucose (s_0563)  (cytoplasm)
   Genes: HXT15 [YDL245C] or MPH2 [YDL247W] or HXT7 [YDR342C] or HXT6 [YDR343C] or HXT3 [YDR345C] or STL1 [YDR536W] or HXT13 [YEL069C] or HXT10 [YFL011W] or HXT4 [YHR092C] or HXT1 [YHR094C] or HXT5 [YHR096C] or HXT8 [YJL214W] or HXT9 [YJL219W] or HXT16 [YJR158W] or MPH3 [YJR160C] or GAL2 [YLR081W] or HXT2 [YMR011W] or HXT17 [YNR072W] or HXT11 [YOL156W] or CIN10 [YDR387C]

13. glycerol transport
   glycerol (s_0766) + H+ (s_0796) → glycerol (s_0765) + H+ (s_0794)  (cytoplasm)
   Genes: STL1 [YDR536W] or GUP1 [YGL084C] or GUP2 [YPL189W]

14. glycine transport
   H+ (s_0796) + L-glycine (s_1004) ⇌ H+ (s_0794) + L-glycine (s_1003)  (cytoplasm)
   Genes: AGP1 [YCL025C] or GAP1 [YKR039W] or TAT2 [YOL020W] or PUT4 [YOR348C] or DIP5 [YPL265W]

15. inositol transport
   H+ (s_0796) + myo-inositol (s_1154) → H+ (s_0794) + myo-inositol (s_1153)  (cytoplasm)
   Genes: ITR1 [YDR497C] or ITR2 [YOL103W]

16. iron (II) transport
   iron(2+) (s_0925) → iron(2+) (s_0924)  (cytoplasm)
   Genes: FET4 [YMR319C] or FET3 [YMR058W]

17. isoamyl acetate transport
   isoamyl acetate (s_0927) → isoamyl acetate (s_0928)  (cytoplasm)

18. isobutyl acetate transport
   isobutyl acetate (s_0935) → isobutyl acetate (s_0936)  (cytoplasm)

19. L-alanine transport
   H+ (s_0796) + L-alanine (s_0956) ⇌ H+ (s_0794) + L-alanine (s_0955)  (cytoplasm)
   Genes: AGP1 [YCL025C] or GAP1 [YKR039W] or PUT4 [YOR348C] or DIP5 [YPL265W]

20. L-arganine transport
   H+ (s_0796) + L-arginine (s_0966) ⇌ H+ (s_0794) + L-arginine (s_0965)  (cytoplasm)
   Genes: CAN1 [YEL063C] or GAP1 [YKR039W] or ALP1 [YNL270C]

21. L-asparagine transport
   H+ (s_0796) + L-asparagine (s_0970) ⇌ H+ (s_0794) + L-asparagine (s_0969)  (cytoplasm)
   Genes: AGP1 [YCL025C] or GNP1 [YDR508C] or GAP1 [YKR039W] or DIP5 [YPL265W]

22. L-aspartate transport
   H+ (s_0796) + L-aspartate (s_0974) ⇌ H+ (s_0794) + L-aspartate (s_0973)  (cytoplasm)
   Genes: AGP3 [YFL055W] or GAP1 [YKR039W] or DIP5 [YPL265W]

23. L-carnitine transport
   (R)-carnitine (s_0022) ⇌ (R)-carnitine (s_0021)  (cytoplasm)
   Genes: AGP2 [YBR132C]

24. L-cystine transport
   H+ (s_0796) + L-cysteine (s_0982) ⇌ H+ (s_0794) + L-cysteine (s_0981)  (cytoplasm)
   Genes: BAP2 [YBR068C] or TAT1 [YBR069C] or AGP1 [YCL025C] or BAP3 [YDR046C] or GNP1 [YDR508C] or GAP1 [YKR039W] or TAT2 [YOL020W]

25. L-glutamate transport
   H+ (s_0796) + L-glutamate (s_0992) ⇌ H+ (s_0794) + L-glutamate (s_0991)  (cytoplasm)
   Genes: AGP1 [YCL025C] or AGP3 [YFL055W] or GAP1 [YKR039W] or DIP5 [YPL265W]

26. L-glutamine transport
   H+ (s_0796) + L-glutamine (s_1000) ⇌ H+ (s_0794) + L-glutamine (s_0999)  (cytoplasm)
   Genes: AGP1 [YCL025C] or GNP1 [YDR508C] or GAP1 [YKR039W] or DIP5 [YPL265W]

27. L-isoleucine transport
   H+ (s_0796) + L-isoleucine (s_1017) ⇌ H+ (s_0794) + L-isoleucine (s_1016)  (cytoplasm)
   Genes: BAP2 [YBR068C] or TAT1 [YBR069C] or AGP1 [YCL025C] or BAP3 [YDR046C] or GAP1 [YKR039W]

28. L-leucine transport
   H+ (s_0796) + L-leucine (s_1022) ⇌ H+ (s_0794) + L-leucine (s_1021)  (cytoplasm)
   Genes: BAP2 [YBR068C] or TAT1 [YBR069C] or AGP1 [YCL025C] or BAP3 [YDR046C] or GNP1 [YDR508C] or GAP1 [YKR039W]

29. L-lysine transport
   H+ (s_0796) + L-lysine (s_1026) ⇌ H+ (s_0794) + L-lysine (s_1025)  (cytoplasm)
   Genes: GAP1 [YKR039W] or LYP1 [YNL268W]

30. L-methionine transport
   H+ (s_0796) + L-methionine (s_1030) ⇌ H+ (s_0794) + L-methionine (s_1029)  (cytoplasm)
   Genes: BAP2 [YBR068C] or AGP1 [YCL025C] or BAP3 [YDR046C] or GNP1 [YDR508C] or MUP1 [YGR055W] or MUP3 [YHL036W] or GAP1 [YKR039W]

31. L-phenylalanine transport
   H+ (s_0796) + L-phenylalanine (s_1033) ⇌ H+ (s_0794) + L-phenylalanine (s_1032)  (cytoplasm)
   Genes: BAP2 [YBR068C] or AGP1 [YCL025C] or BAP3 [YDR046C] or GAP1 [YKR039W] or TAT2 [YOL020W]

32. L-serine transport
   H+ (s_0796) + L-serine (s_1041) ⇌ H+ (s_0794) + L-serine (s_1039)  (cytoplasm)
   Genes: AGP1 [YCL025C] or GNP1 [YDR508C] or AGP3 [YFL055W] or GAP1 [YKR039W] or DIP5 [YPL265W] or TMS1 [YDR105C]

33. L-threonine transport
   H+ (s_0796) + L-threonine (s_1046) ⇌ H+ (s_0794) + L-threonine (s_1045)  (cytoplasm)
   Genes: AGP1 [YCL025C] or GNP1 [YDR508C] or GAP1 [YKR039W]

34. L-tryptophan transport
   H+ (s_0796) + L-tryptophan (s_1049) ⇌ H+ (s_0794) + L-tryptophan (s_1048)  (cytoplasm)
   Genes: BAP2 [YBR068C] or TAT1 [YBR069C] or BAP3 [YDR046C] or GAP1 [YKR039W] or TAT2 [YOL020W]

35. L-tyrosine transport
   H+ (s_0796) + L-tyrosine (s_1052) ⇌ H+ (s_0794) + L-tyrosine (s_1051)  (cytoplasm)
   Genes: BAP2 [YBR068C] or TAT1 [YBR069C] or AGP1 [YCL025C] or BAP3 [YDR046C] or GAP1 [YKR039W] or TAT2 [YOL020W]

36. L-valine transport
   H+ (s_0796) + L-valine (s_1057) ⇌ H+ (s_0794) + L-valine (s_1056)  (cytoplasm)
   Genes: BAP2 [YBR068C] or TAT1 [YBR069C] or AGP1 [YCL025C] or BAP3 [YDR046C] or GAP1 [YKR039W]

37. pantothenate transport
   (R)-pantothenate (s_0032) + H+ (s_0796) ⇌ (R)-pantothenate (s_0031) + H+ (s_0794)  (cytoplasm)
   Genes: FEN2 [YCR028C]

38. phenethyl acetate transport
   phenethyl acetate (s_1316) → phenethyl acetate (s_1317)  (cytoplasm)

39. phosphate transport
   H+ (s_0796) + phosphate (s_1324) ⇌ H+ (s_0794) + phosphate (s_1322)  (cytoplasm)
   Genes: PHO89 [YBR296C] or PHO87 [YCR037C] or PHO90 [YJL198W] or PHO84 [YML123C] or PHO91 [YNR013C]

40. potassium transport
   H+ (s_0796) + potassium (s_1374) ⇌ H+ (s_0794) + potassium (s_1373)  (cytoplasm)
   Genes: NHX1 [YDR456W] or TRK1 [YJL129C]

41. putrescine transport
   H+ (s_0794) + putrescine (s_1390) ⇌ H+ (s_0796) + putrescine (s_1389)  (cytoplasm)
   Genes: TPO1 [YLL028W] or TPO4 [YOR273C]

42. pyridoxine symport
   H+ (s_0796) + pyridoxine (s_1397) ⇌ H+ (s_0794) + pyridoxine (s_1396)  (cytoplasm)
   Genes: TPN1 [YGL186C]

43. sodium proton antiporter
   H+ (s_0796) + sodium (s_1437) ⇌ H+ (s_0794) + sodium (s_1438)  (cytoplasm)
   Genes: NHX1 [YDR456W] or NHA1 [YLR138W]

44. spermidine transport
   H+ (s_0794) + spermidine (s_1440) ⇌ H+ (s_0796) + spermidine (s_1439)  (cytoplasm)
   Genes: AGP2 [YBR132C] or DUR3 [YHL016C] or GAP1 [YKR039W] or TPO1 [YLL028W] or TPO4 [YOR273C] or SAM3 [YPL274W]

45. spermine transport
   H+ (s_0794) + spermine (s_1443) ⇌ H+ (s_0796) + spermine (s_1442)  (cytoplasm)
   Genes: TPO2 [YGR138C] or TPO1 [YLL028W] or TPO4 [YOR273C] or TPO3 [YPR156C]

46. sulfate uniport
   sulphate (s_1468) → sulphate (s_1467)  (cytoplasm)
   Genes: SUL1 [YBR294W] or SUL2 [YLR092W]

47. taurine transport
   taurine (s_1471) ⇌ taurine (s_1472)  (cytoplasm)

48. thiamine transport
   H+ (s_0796) + thiamine (s_1490) → H+ (s_0794) + thiamine (s_1489)  (cytoplasm)
   Genes: THI7 [YLR237W] or NRT1 [YOR071C] or THI72 [YOR192C]
   Note: MetaNetX ID curated (PR #220)

49. urea transport
   2 H+ (s_0796) + urea (s_1553) ⇌ 2 H+ (s_0794) + urea (s_1552)  (cytoplasm)
   Genes: DUR3 [YHL016C]

50. water diffusion
   H2O (s_0805) ⇌ H2O (s_0803)  (cytoplasm)
   Genes: AQY2 [YLL052C] or AQY1 [YPR192W]

51. 2-isopropylmalate transport
   2-isopropylmalate (s_0162) ⇌ 2-isopropylmalate (s_0163)  (cytoplasm)

52. 2-methyl-1-butanol transport
   2-methylbutanol (s_0169) ⇌ 2-methylbutanol (s_0170)  (cytoplasm)

53. 2-methylbutanal transport
   2-methylbutanal (s_0166) ⇌ 2-methylbutanal (s_0167)  (cytoplasm)

54. 2-methylpropanal transport
   isobutyraldehyde (s_0937) ⇌ isobutyraldehyde (s_0938)  (cytoplasm)

55. 2-phenylethanol transport
   2-phenylethanol (s_0186) ⇌ 2-phenylethanol (s_0185)  (cytoplasm)

56. 3-methyl-oxopentanoate trasport
   (S)-3-methyl-2-oxopentanoate (s_0058) ⇌ (S)-3-methyl-2-oxopentanoate (s_0056)  (cytoplasm)

57. 3-methylbutanal transport
   3-methylbutanal (s_0234) ⇌ 3-methylbutanal (s_0235)  (cytoplasm)
   Note: MetaNetX ID curated (PR #220)

58. 4-aminobenzoate transport
   4-aminobenzoate (s_0271) ⇌ 4-aminobenzoate (s_0272)  (cytoplasm)

59. 7,8-diaminononanoate transport
   7,8-diaminononanoate (s_0342) ⇌ 7,8-diaminononanoate (s_0341)  (cytoplasm)

60. acetaldehyde transport
   acetaldehyde (s_0360) ⇌ acetaldehyde (s_0359)  (cytoplasm)

61. citrate transport
   citrate (s_0523) ⇌ citrate (s_0522)  (cytoplasm)

62. CO2 transport
   CO2 (s_0456) ⇌ CO2 (s_0458)  (cytoplasm)

63. D-glucosamine 6-phosphate uniport
   alpha-D-glucosamine 6-phosphate (s_0413) ⇌ alpha-D-glucosamine 6-phosphate (s_0412)  (cytoplasm)

64. deoxyadenosine transport
   2'-deoxyadenosine (s_0133) → 2'-deoxyadenosine (s_0132)  (cytoplasm)

65. deoxycytidine transport
   deoxycytidine (s_0611) → deoxycytidine (s_0610)  (cytoplasm)

66. deoxyguanosine transport
   2'-deoxyguanosine (s_0135) → 2'-deoxyguanosine (s_0134)  (cytoplasm)

67. deoxyinosine transport
   2'-deoxyinosine (s_0137) → 2'-deoxyinosine (s_0136)  (cytoplasm)

68. dTTP uniport
   dTTP (s_0651) ⇌ dTTP (s_0650)  (cytoplasm)

69. ethanol transport
   ethanol (s_0680) ⇌ ethanol (s_0681)  (cytoplasm)

70. myristate (n-C14:0) transport
   myristate (s_1163) ⇌ myristate (s_1161)  (cytoplasm)

71. formate transport
   fumarate (s_0726) ⇌ fumarate (s_0725)  (cytoplasm)

72. glycoaldehyde transport
   glycolaldehyde (s_0776) ⇌ glycolaldehyde (s_0775)  (cytoplasm)

73. guanosine transport
   guanosine (s_0791) → guanosine (s_0790)  (cytoplasm)

74. H+ diffusion
   H+ (s_0796) → H+ (s_0794)  (cytoplasm)

75. hexadecanoate (n-C16:0) transport
   palmitate (s_1288) ⇌ palmitate (s_1286)  (cytoplasm)
   Genes: FAT1 [YBR041W]

76. hexadecenoate (n-C16:1) transport
   palmitoleate (s_1295) ⇌ palmitoleate (s_1293)  (cytoplasm)
   Genes: FAT1 [YBR041W]

77. hypoxanthine transport
   hypoxanthine (s_0844) ⇌ hypoxanthine (s_0843)  (cytoplasm)

78. indole-3-acetaldehyde transport
   indol-3-ylacetaldehyde (s_0850) ⇌ indol-3-ylacetaldehyde (s_0851)  (cytoplasm)

79. inosine transport
   inosine (s_0857) → inosine (s_0856)  (cytoplasm)

80. isoamyl alcohol transport
   isoamylol (s_0929) ⇌ isoamylol (s_0930)  (cytoplasm)

81. isobutyl alcohol transport
   isobutanol (s_0932) ⇌ isobutanol (s_0933)  (cytoplasm)

82. L-arabinitol transport
   L-arabinitol (s_0962) ⇌ L-arabinitol (s_0961)  (cytoplasm)

83. L-homoserine transport
   L-homoserine (s_1015) ⇌ L-homoserine (s_1014)  (cytoplasm)

84. L-malate transport
   (S)-malate (s_0067) ⇌ (S)-malate (s_0066)  (cytoplasm)

85. alpha-ketoglutarate/malate transporter
   (S)-malate (s_0067) + 2-oxoglutarate (s_0180) ⇌ (S)-malate (s_0066) + 2-oxoglutarate (s_0181)  (cytoplasm)

86. 2-oxoglutarate transport
   2-oxoglutarate (s_0181) ⇌ 2-oxoglutarate (s_0180)  (cytoplasm)

87. L-sorbose transport
   L-sorbose (s_1044) ⇌ L-sorbose (s_1043)  (cytoplasm)
   Genes: HXT15 [YDL245C] or HXT7 [YDR342C] or HXT6 [YDR343C] or HXT3 [YDR345C] or HXT13 [YEL069C] or HXT10 [YFL011W] or HXT4 [YHR092C] or HXT5 [YHR096C] or HXT8 [YJL214W] or HXT9 [YJL219W] or HXT16 [YJR158W] or HXT17 [YNR072W] or HXT11 [YOL156W]

88. NMN transport
   NMN (s_1225) → NMN (s_1224)  (cytoplasm)

89. O2 transport
   oxygen (s_1277) ⇌ oxygen (s_1275)  (cytoplasm)

90. octadecanoate (n-C18:0) transport
   stearate (s_1450) ⇌ stearate (s_1449)  (cytoplasm)
   Genes: FAT1 [YBR041W]

91. oxaloacetate transport
   oxaloacetate (s_1271) ⇌ oxaloacetate (s_1272)  (cytoplasm)

92. PAP uniport
   adenosine 3',5'-bismonophosphate (s_0391) ⇌ adenosine 3',5'-bismonophosphate (s_0390)  (cytoplasm)

93. phenylacetaldehyde transport
   phenylacetaldehyde (s_1318) ⇌ phenylacetaldehyde (s_1319)  (cytoplasm)

94. succinate transport
   succinate (s_1459) ⇌ succinate (s_1458)  (cytoplasm)

95. thymidine transport
   thymidine (s_1494) ⇌ thymidine (s_1493)  (cytoplasm)

96. tryptophol transport
   tryptophol (s_1529) ⇌ tryptophol (s_1530)  (cytoplasm)

97. xanthine transport
   9H-xanthine (s_0358) ⇌ 9H-xanthine (s_0357)  (cytoplasm)

98. xanthosine transport
   xanthosine (s_1564) → xanthosine (s_1563)  (cytoplasm)

99. 14-demethyllanosterol transport
   14-demethyllanosterol (s_2766) ⇌ 14-demethyllanosterol (s_0122)  (cytoplasm)

100. ergosta-5,7,22,24(28)-tetraen-3beta-ol transport
   ergosta-5,7,22,24(28)-tetraen-3beta-ol (s_2768) ⇌ ergosta-5,7,22,24(28)-tetraen-3beta-ol (s_0662)  (cytoplasm)

101. octanoate (n-C8:0) transport
   octanoate (s_1250) ⇌ octanoate (s_1248)  (cytoplasm)

102. decanoate (n-C10:0) transport
   decanoate (s_0597) ⇌ decanoate (s_0595)  (cytoplasm)

103. laurate (n-C12:0) transport
   laurate (s_1067) ⇌ laurate (s_1065)  (cytoplasm)
   Genes: FAT1 [YBR041W]

104. octadecenoate (n-C18:1) transport
   oleate (s_2826) ⇌ oleate (s_1260)  (cytoplasm)
   Genes: FAT1 [YBR041W]

105. Sodium transport ATPase 5 (EC 3.6.3.7)
   ATP + H2O + sodium → ADP + H+ + phosphate + sodium  (cytoplasm)
   Genes: ENA5 [YDR038C] or ENA2 [YDR039C] or ENA1 [YDR040C]
   Note: added after new annotation (PR #142)

106. Broad-range acid phosphatase DET1 (EC 3.1.3.-) (Decreased ergosterol transport protein 1)
   ATP + H2O + sterols ⇌ ADP + H+ + phosphate + sterols  (cytoplasm)
   Genes: DET1 [YDR051C] or YOL075C
   Note: added after new annotation (PR #142)

107. Protein PNS1 (pH nine-sensitive protein 1)
   choline (s_0512) ⇌ choline (s_0513)  (cytoplasm)
   Genes: PNS1 [YOR161C]
   Note: added after new annotation (PR #142)

108. glycerol 2-phosphate(2-) transport
   glycerol 2-phosphate(2-) (s_4063) ⇌ glycerol 2-phosphate(2-) (s_4062)  (cytoplasm)

109. L-Threonine phosphate transport in via proton symport
   H+ (s_0796) + O-phospho-L-threonine (s_4065) ⇌ H+ (s_0794) + O-phospho-L-threonine (s_4064)  (cytoplasm)

110. Guanosine transport via proton symport
   H+ (s_0796) + guanosine 2'-monophosphate (s_4067) ⇌ H+ (s_0794) + guanosine 2'-monophosphate (s_4066)  (cytoplasm)
   Note: added after the Biolog update (PR #149); guanosine 2'-monophosphate_P Source

111. Guanosine transport via proton symport(for 3'-GMP)
   H+ (s_0796) + 3'-GMP (s_4069) ⇌ H+ (s_0794) + 3'-GMP (s_4068)  (cytoplasm)
   Note: added after the Biolog update (PR #149); 3'-GMP_P Source

112. 2-Phosphoglycolate transport in/out via proton symport
   H+ (s_0796) + 2-phosphoglycolate (s_4070) ⇌ H+ (s_0794) + 2-phosphoglycolate (s_4071)  (cytoplasm)

113. cysteamine S-phosphate transport via proton symport
   cysteamine S-phosphate (s_4075) ⇌ cysteamine S-phosphate (s_4072)  (cytoplasm)
   Note: added after the Biolog update (PR #149); cysteamine S-phosphate_P Source

114. 2-aminobutyrate transport
   H+ (s_0796) + 2-aminobutanoate (s_4080) ⇌ H+ (s_0794) + 2-aminobutanoate (s_4079)  (cytoplasm)
   Note: added after the Biolog update (PR #149); 2-aminobutanoate_N Source

115. Uridine 2'-phosphate transport in via proton symport
   H+ (s_0796) + uridine 2'-phosphate (s_4082) ⇌ H+ (s_0794) + uridine 2'-phosphate (s_4081)  (cytoplasm)

116. 3'-UMP transport in via proton symport
   H+ (s_0796) + 3'-UMP (s_4084) ⇌ H+ (s_0794) + 3'-UMP (s_4083)  (cytoplasm)

117. Gly-Met transport via proton symport
   H+ (s_0796) + Gly-Met (s_4085) ⇌ H+ (s_0794) + Gly-Met (s_4086)  (cytoplasm)
   Genes: DAL5 [YJR152W] or PTR2 [YKR093W]

118. N-phosphocreatine transport
   H+ (s_0796) + N-phosphocreatine (s_4090) ⇌ H+ (s_0794) + N-phosphocreatine (s_4088)  (cytoplasm)
   Note: added after the Biolog update (PR #149); N-phosphocreatine_P Source

119. creatinine transport
   H+ (s_0796) + creatinine (s_4091) ⇌ H+ (s_0794) + creatinine (s_4089)  (cytoplasm)
   Note: added after the Biolog update (PR #149); N-phosphocreatine_P Source

120. L-arginine phosphate transport in/out via proton symport
   H+ (s_0796) + N(omega)-phospho-L-arginine (s_4093) ⇌ H+ (s_0794) + N(omega)-phospho-L-arginine (s_4092)  (cytoplasm)

121. Tripolyphosphate transport in via proton symport
   H+ (s_0796) + triphosphate (s_4099) ⇌ H+ (s_0794) + triphosphate (s_4098)  (cytoplasm)

122. Cytidine- 2'- Monophosphate transport in via proton symport
   H+ (s_0796) + cytidine 2'-phosphate (s_4101) ⇌ H+ (s_0794) + cytidine 2'-phosphate (s_4100)  (cytoplasm)

123. 2',3'-Cyclic UMP transport in via proton symport
   H+ (s_0796) + 2',3'-cyclic UMP (s_4103) ⇌ H+ (s_0794) + 2',3'-cyclic UMP (s_4102)  (cytoplasm)

124. 3-Sulfino-L-alanine transport via proton antiport
   H+ (s_0796) + 3-sulfino-L-alanine (s_4105) ⇌ H+ (s_0794) + 3-sulfino-L-alanine (s_4104)  (cytoplasm)

125. 3AMP transport via diffusion (extracellular to periplasm)
   3'-AMP (s_4107) ⇌ 3'-AMP (s_4106)  (cytoplasm)

126. Palatinose transport in via proton symport
   H+ (s_0796) + 6-O-alpha-D-glucopyranosyl-D-fructofuranose (s_4109) ⇌ H+ (s_0794) + 6-O-alpha-D-glucopyranosyl-D-fructofuranose (s_4108)  (cytoplasm)

127. Acetylcysteine transport via proton symport
   H+ (s_0796) + N-acetyl-L-cysteine (s_4111) ⇌ H+ (s_0794) + N-acetyl-L-cysteine (s_4110)  (cytoplasm)

128. etrathionate transport via diffusion
   tetrathionate (s_4114) ⇌ tetrathionate (s_4112)  (cytoplasm)

129. 5-Dehydro-D-gluconate transport via proton symport
   H+ (s_0796) + 5-dehydro-D-gluconate (s_4118) ⇌ H+ (s_0794) + 5-dehydro-D-gluconate (s_4117)  (cytoplasm)

130. ala-L-asp-L transport via proton symport
   H+ (s_0796) + Ala-Asp (s_4119) ⇌ H+ (s_0794) + Ala-Asp (s_4120)  (cytoplasm)
   Genes: DAL5 [YJR152W] or PTR2 [YKR093W]

131. 2',3'-Cyclic CMP transport in via proton symport
   H+ (s_0796) + 2',3'-cyclic CMP (s_4127) ⇌ H+ (s_0794) + 2',3'-cyclic CMP (s_4126)  (cytoplasm)

132. Methanol diffusion
   methanol (s_4123) → methanol (s_4124)  (cytoplasm)

133. alpha-Methyl-D-glucoside transport via proton symport
   H+ (s_0796) + methyl alpha-D-glucopyranoside (s_4125) ⇌ H+ (s_0794) + methyl alpha-D-glucopyranoside (s_4122)  (cytoplasm)

134. D-tagatose uptake via diffusion
   D-tagatose (s_4130) ⇌ D-tagatose (s_4128)  (cytoplasm)
   Genes: HXT15 [YDL245C] or HXT7 [YDR342C] or HXT6 [YDR343C] or HXT3 [YDR345C] or HXT13 [YEL069C] or HXT10 [YFL011W] or HXT4 [YHR092C] or HXT1 [YHR094C] or HXT5 [YHR096C] or HXT8 [YJL214W] or HXT9 [YJL219W] or HXT16 [YJR158W] or HXT2 [YMR011W] or HXT17 [YNR072W] or HXT11 [YOL156W]
   Note: added after the Biolog update (PR #149); D-tagatose_C Source

135. Ala-Gln transport via proton symport
   H+ (s_0796) + Ala-Gln (s_4034) ⇌ H+ (s_0794) + Ala-Gln (s_4035)  (cytoplasm)
   Genes: DAL5 [YJR152W] or PTR2 [YKR093W]

136. Ala-Thr transport via proton symport (extracellular to cytosol)
   H+ (s_0796) + Ala-Thr (s_4040) ⇌ H+ (s_0794) + Ala-Thr (s_4041)  (cytoplasm)
   Genes: DAL5 [YJR152W] or PTR2 [YKR093W]
   Note: added after the Biolog update (PR #149); Ala-Thr_N Source

137. Gly-Asn transport via proton symport (extracellular to cytosol)
   H+ (s_0796) + Gly-Asn (s_4053) ⇌ H+ (s_0794) + Gly-Asn (s_4054)  (cytoplasm)
   Genes: DAL5 [YJR152W] or PTR2 [YKR093W]
   Note: added after the Biolog update (PR #149); Gly-Asn_N Source

138. glycerol 1-phosphate transport
   glycerol 1-phosphate (s_4049) ⇌ glycerol 1-phosphate (s_4048)  (cytoplasm)
   Note: added after the Biolog update (PR #149); glycerol 1-phosphate_P Source

139. D-O-Phosphoserine transport in/out via proton symport
   H+ (s_0796) + O-phosphonatooxy-D-serine(2-) (s_4078) ⇌ H+ (s_0794) + O-phosphonatooxy-D-serine(2-) (s_4077)  (cytoplasm)

140. L-alanyl-L-glutamate transport in via proton symport
   H+ (s_0796) + Ala-Glu (s_4037) ⇌ H+ (s_0794) + Ala-Glu (s_4038)  (cytoplasm)
   Genes: DAL5 [YJR152W] or PTR2 [YKR093W]

141. L-Cysteate transport via proton symport
   H+ (s_0796) + L-cysteate (s_4139) ⇌ H+ (s_0794) + L-cysteate (s_4138)  (cytoplasm)

142. 2-Hydroxyethanesulfonate transport via proton symport
   H+ (s_0796) + 2-hydroxyethane-1-sulfonate (s_4116) ⇌ H+ (s_0794) + 2-hydroxyethane-1-sulfonate (s_4115)  (cytoplasm)

143. 3-Oxalomalate transport via proton symport
   H+ (s_0796) + 3-oxalomalate(3-) (s_4137) ⇌ H+ (s_0794) + 3-oxalomalate(3-) (s_4136)  (cytoplasm)

144. Gly-Gln transport via proton symport
   H+ (s_0796) + Gly-Gln (s_4056) ⇌ H+ (s_0794) + Gly-Gln (s_4057)  (cytoplasm)
   Genes: DAL5 [YJR152W] or PTR2 [YKR093W]

145. N-Acetylmethionine transport via proton symport
   H+ (s_0796) + N(alpha)-acetyl-L-methionine (s_4135) ⇌ H+ (s_0794) + N(alpha)-acetyl-L-methionine (s_4134)  (cytoplasm)

146. Phosphotyrosine transport via proton symport
   H+ (s_0796) + O(4)-phospho-L-tyrosine (s_4097) ⇌ H+ (s_0794) + O(4)-phospho-L-tyrosine (s_4096)  (cytoplasm)

147. Ala-His transport via proton symport
   H+ (s_0796) + Ala-His (s_4050) ⇌ H+ (s_0794) + Ala-His (s_4051)  (cytoplasm)
   Genes: DAL5 [YJR152W] or PTR2 [YKR093W]

148. thymidine 3-monophosphate transport
   thymidine 3'-monophosphate (s_4045) ⇌ thymidine 3'-monophosphate (s_4044)  (cytoplasm)
   Note: added after the Biolog update (PR #149); thymidine 3'-monophosphate_P Source

149. thymidine 5-monophosphate transport
   thymidine 5'-monophosphate (s_4047) ⇌ thymidine 5'-monophosphate (s_4046)  (cytoplasm)
   Note: added after the Biolog update (PR #149); thymidine 5'-monophosphate_P Source

150. Gly-Glu transport via proton symport (extracellular to cytosol)
   H+ (s_0796) + Gly-Glu (s_4059) ⇌ H+ (s_0794) + Gly-Glu (s_4060)  (cytoplasm)
   Genes: DAL5 [YJR152W] or PTR2 [YKR093W]
   Note: added after the Biolog update (PR #149); Gly-Glu_N Source

151. 23cGMP transport via diffusion (extracellular to periplasm)
   2',3'-cyclic GMP (s_4095) ⇌ 2',3'-cyclic GMP (s_4094)  (cytoplasm)

152. D-Glycerate 2-phosphate transport in/out via proton symport
   H+ (s_0796) + 2-phospho-D-glyceric acid (s_4141) ⇌ 2-phospho-D-glyceric acid (s_0188) + H+ (s_0794)  (cytoplasm)

153. 3-Phospho-D-glycerate transport in/out via proton symport
   H+ (s_0796) + 3-phosphonato-D-glycerate(3-) (s_4142) ⇌ 3-phosphonato-D-glycerate(3-) (s_0260) + H+ (s_0794)  (cytoplasm)

154. D-glucose 1-phosphate transport via diffusion
   D-glucose 1-phosphate (s_4145) ⇌ D-glucose 1-phosphate (s_0567)  (cytoplasm)

155. carbamoyl phosphate nuclear transport via diffusion
   carbamoyl phosphate (s_4146) ⇌ carbamoyl phosphate (s_0455)  (cytoplasm)

156. Met-Ala transport via proton symport (extracellular to cytosol)
   H+ (s_0796) + Met-Ala (s_4143) ⇌ H+ (s_0794) + Met-Ala (s_4144)  (cytoplasm)
   Genes: DAL5 [YJR152W] or PTR2 [YKR093W]
   Note: added after the Biolog update (PR #149); Met-Ala_N Source

157. O-Phospho-L-serine transport in via proton symport
   H+ (s_0796) + 3-phospho-serine (s_4147) ⇌ 3-phospho-serine (s_0259) + H+ (s_0794)  (cytoplasm)

158. GMP transport via proton symport
   H+ (s_0796) + GMP (s_4148) ⇌ GMP (s_0782) + H+ (s_0794)  (cytoplasm)

159. myo-inositol phosphate transport via diffusion (extracellular to periplasm)
   myo-inositol hexakisphosphate (s_4149) ⇌ myo-inositol hexakisphosphate (s_1158)  (cytoplasm)

160. D-glucose 6-phosphate transport
   D-glucose 6-phosphate (s_4150) ⇌ D-glucose 6-phosphate (s_0568)  (cytoplasm)

161. UMP transport
   UMP (s_4151) ⇌ UMP (s_1545)  (cytoplasm)

162. Phosphoenolpyruvate transport in via proton symport
   H+ (s_0796) + phosphoenolpyruvate (s_4152) ⇌ H+ (s_0794) + phosphoenolpyruvate (s_1360)  (cytoplasm)

163. Mannose 6-phosphate transport via diffusion (extracellular to periplasm)
   D-mannose 6-phosphate (s_4153) ⇌ D-mannose 6-phosphate (s_0574)  (cytoplasm)

164. O-Phosphoryl-Ethanolamine transport in via proton symport
   H+ (s_0796) + O-phosphoethanolamine (s_4154) ⇌ H+ (s_0794) + O-phosphoethanolamine (s_1239)  (cytoplasm)
   Genes: DNF2 [YDR093W]

165. 6-Phospho-D-gluconate transport in/out via proton symport
   H+ (s_0796) + 6-phospho-D-gluconate (s_4155) ⇌ 6-phospho-D-gluconate (s_0340) + H+ (s_0794)  (cytoplasm)

166. MAN1P transport in/out via proton symport
   H+ (s_0796) + D-mannose 1-phosphate (s_4156) ⇌ D-mannose 1-phosphate (s_0573) + H+ (s_0794)  (cytoplasm)

167. Pyrophosphate transport in via proton symport
   2 H+ (s_0796) + diphosphate (s_4157) ⇌ diphosphate (s_0633) + 2 H+ (s_0794)  (cytoplasm)

168. Choline phosphate intracellular transport
   choline phosphate (s_4158) ⇌ choline phosphate (s_0514)  (cytoplasm)
   Note: added after the Biolog update (PR #149); choline phosphate_P Source

169. thiosulfate transport
   thiosulfate (s_4159) ⇌ thiosulfate (s_4113)  (cytoplasm)

170. AMP transport in/out via proton symport
   H+ (s_0796) + AMP (s_4160) ⇌ AMP (s_0423) + H+ (s_0794)  (cytoplasm)

171. 23cAMP transport via diffusion (extracellular to periplasm)
   2',3'-cyclic AMP (s_4161) ⇌ 2',3'-cyclic AMP (s_0131)  (cytoplasm)

172. Adenosine- 2'-Monophosphate transport in via proton symport
   H+ (s_0796) + adenosine 2'-phosphate (s_4162) ⇌ adenosine 2'-phosphate (s_0389) + H+ (s_0794)  (cytoplasm)

173. CMP transport in/out via proton symport
   H+ (s_0796) + CMP (s_4163) ⇌ CMP (s_0526) + H+ (s_0794)  (cytoplasm)

174. D-glucosamine transport via diffusion (extracellular to periplasm)
   D-Glucosamine (s_4164) ⇌ D-Glucosamine (s_3953)  (cytoplasm)

175. Dihydroxyacetone transport via facilitated diffusion
   glycerone (s_4167) ⇌ glycerone (s_0771)  (cytoplasm)

176. Ala-Leu transport via proton symport (extracellular to cytosol)
   H+ (s_0796) + Ala-Leu (s_4168) ⇌ H+ (s_0794) + Ala-Leu (s_4169)  (cytoplasm)
   Genes: DAL5 [YJR152W] or PTR2 [YKR093W]
   Note: added after the Biolog update (PR #149); Ala-Leu_N Source

177. L-alanylglycine transport via proton antiport
   H+ (s_0796) + Ala-Gly (s_4170) ⇌ H+ (s_0794) + Ala-Gly (s_4171)  (cytoplasm)
   Genes: DAL5 [YJR152W] or PTR2 [YKR093W]

178. N-acetyl-L-glutamate transport
   N-acetyl-L-glutamate (s_4172) ⇌ N-acetyl-L-glutamate (s_4173)  (cytoplasm)
   Note: added after the Biolog update (PR #149); N-acetyl-L-glutamate_N Source

179. Lipoamide transport via proton symport
   H+ (s_0796) + lipoamide (s_4174) ⇌ H+ (s_0794) + lipoamide (s_4175)  (cytoplasm)

180. L-methionine S-oxide transport via diffusion (extracellular)
   L-Methionine S-oxide (s_4176) ⇌ L-Methionine S-oxide (s_3837)  (cytoplasm)

181. Cysteamine transport via proton antiport
   H+ (s_0796) + cysteamine (s_4074) ⇌ H+ (s_0794) + cysteamine (s_4073)  (cytoplasm)

182. Ca(2+) transport
   H+ (s_0796) + Ca(2+) (s_4199) ⇌ H+ (s_0794) + Ca(2+) (s_3880)  (cytoplasm)
   Genes: SMF1 [YOL122C]
   Note: added for BiomassUpdate (PR #174)

183. chloride transport
   chloride (s_4200) ⇌ chloride (s_3778)  (cytoplasm)
   Genes: BOR1 [YNL275W]
   Note: added for BiomassUpdate (PR #174)

184. Cu2(+) transport
   H+ (s_0796) + Cu2(+) (s_4201) ⇌ H+ (s_0794) + Cu2(+) (s_4019)  (cytoplasm)
   Genes: SMF1 [YOL122C]
   Note: added for BiomassUpdate (PR #174)

185. Mn(2+) transport
   H+ (s_0796) + Mn(2+) (s_4202) ⇌ H+ (s_0794) + Mn(2+) (s_3801)  (cytoplasm)
   Genes: ALR1 [YOL130W]
   Note: added for BiomassUpdate (PR #174)

186. Zn(2+) transport
   H+ (s_0796) + Zn(2+) (s_4203) ⇌ H+ (s_0794) + Zn(2+) (s_3822)  (cytoplasm)
   Genes: ZRT1 [YGL255W] or ZRT2 [YLR130C]
   Note: added for BiomassUpdate (PR #174)

187. Mg(2+) transport
   H+ (s_0796) + Mg(2+) (s_4204) ⇌ H+ (s_0794) + Mg(2+) (s_4013)  (cytoplasm)
   Genes: HIP1 [YGR191W] or ALR1 [YOL130W]
   Note: added for BiomassUpdate (PR #174)

188. ethyl hexanoate transport
   ethyl hexanoate (s_4221) ⇌ ethyl hexanoate (s_4226)  (cytoplasm)
   Note: added for FA ester pathways (PR #190)

189. ethyl octanoate transport
   ethyl octanoate (s_4222) ⇌ ethyl octanoate (s_4227)  (cytoplasm)
   Note: added for FA ester pathways (PR #190)

190. ethyl butanoate transport
   ethyl butanoate (s_4223) ⇌ ethyl butanoate (s_4228)  (cytoplasm)
   Note: added for FA ester pathways (PR #190)

191. hexyl acetate transport
   hexyl acetate (s_4224) → hexyl acetate (s_4229)  (cytoplasm)
   Note: added for FA ester pathways (PR #190)

192. ethyl decanoate transport
   ethyl decanoate (s_4225) → ethyl decanoate (s_4230)  (cytoplasm)
   Note: added for FA ester pathways (PR #190)

193. propanal transport, cytosol
   propanal (s_4232) ⇌ propanal (s_4236)  (cytoplasm)
   Note: added for FA ester pathways (PR #190)

194. 1-propyl alcohol transport, cytosol
   propanol (s_4233) ⇌ propanol (s_4237)  (cytoplasm)
   Note: added for FA ester pathways (PR #190)

195. methional transport, cytosol
   methional (s_4238) ⇌ methional (s_4242)  (cytoplasm)
   Note: added for FA ester pathways (PR #190)

196. methionol transport, cytosol
   methionol (s_4239) ⇌ methionol (s_4243)  (cytoplasm)
   Note: added for FA ester pathways (PR #190)

197. (4-hydroxyphenyl)acetaldehyde transport, cytosol
   (4-hydroxyphenyl)acetaldehyde (s_4244) ⇌ (4-hydroxyphenyl)acetaldehyde (s_4248)  (cytoplasm)
   Note: added for FA ester pathways (PR #190)

198. tyrosol transport, cytosol
   tyrosol (s_4245) ⇌ tyrosol (s_4249)  (cytoplasm)
   Note: added for FA ester pathways (PR #190)

199. tyrosyl acetate transport
   tyrosyl acetate (s_4254) → tyrosyl acetate (s_4255)  (cytoplasm)
   Note: added for FA ester pathways (PR #190)

200. methionyl acetate transport
   methionyl acetate (s_4256) → methionyl acetate (s_4257)  (cytoplasm)
   Note: added for FA ester pathways (PR #190)

201. propyl acetate transport
   propyl acetate (s_4258) → propyl acetate (s_4259)  (cytoplasm)
   Note: added for FA ester pathways (PR #190)

202. ethyl-(2S)-lactate transport
   ethyl (2S)-lactate (s_4271) ⇌ ethyl (2S)-lactate (s_4270)  (cytoplasm)
   Note: Volatile esters and polyphosphate curation (PR #337)

203. ethyl-(2R)-lactate transport
   ethyl (2R)-lactate (s_4273) ⇌ ethyl (2R)-lactate (s_4272)  (cytoplasm)
   Note: Volatile esters and polyphosphate curation (PR #337)

204. diethyl-succinate transport
   diethyl succinate (s_4274) ⇌ diethyl succinate (s_4275)  (cytoplasm)
   Note: Volatile esters and polyphosphate curation (PR #337)

205. monoethyl-succinate transport
   monoethyl succinate (s_4276) ⇌ monoethyl succinate (s_4277)  (cytoplasm)
   Note: Volatile esters and polyphosphate curation (PR #337)

206. ethyl-benzoate transport
   ethyl benzoate (s_4278) ⇌ ethyl benzoate (s_4279)  (cytoplasm)
   Note: Volatile esters and polyphosphate curation (PR #337)

207. ethyl-pyruvate transport
   ethyl pyruvate (s_4280) ⇌ ethyl pyruvate (s_4281)  (cytoplasm)
   Note: Volatile esters and polyphosphate curation (PR #337)

208. benzyl-acetate transport
   benzyl acetate (s_4288) ⇌ benzyl acetate (s_4289)  (cytoplasm)
   Note: Volatile esters and polyphosphate curation (PR #337)

209. ethyl-isobutyrate transport
   ethyl isobutyrate (s_4286) ⇌ ethyl isobutyrate (s_4287)  (cytoplasm)
   Note: Volatile esters and polyphosphate curation (PR #337)

210. ethyl-2-methylbutyrate transport
   ethyl 2-methylbutyrate (s_4283) ⇌ ethyl 2-methylbutyrate (s_4284)  (cytoplasm)
   Note: Volatile esters and polyphosphate curation (PR #337)